A KEGG organism pathway
Organism: Staphylococcus aureus subsp. aureus SA268 (CA-MRSA) (Prokaryotes > Bacteria > Bacilli > Staphylococcus)
Genes are placed on KEGG's reference pathway by orthology. The organism may not use every step.

[Reactions]
7-Methyl-3-oxo-6-octenoyl-CoA => 5-Methylhex-4-enoyl-CoA. 7-Methyl-3-oxo-6-octenoyl-CoA + CoA <=> 5-Methylhex-4-enoyl-CoA + Acetyl-CoA (R08091, EC 2.3.1.16). Catalysed by acetyl-CoA acyltransferase: fadA (SA268_0200).
5-Methyl-3-oxo-4-hexenoyl-CoA => 3-Methylcrotonyl-CoA. 5-Methyl-3-oxo-4-hexenoyl-CoA + CoA <=> 3-Methylcrotonyl-CoA + Acetyl-CoA (R08095, EC 2.3.1.16). Catalysed by acetyl-CoA acyltransferase: fadA.

This pathway is Pinene, camphor and geraniol degradation - Staphylococcus aureus subsp. aureus SA268 (CA-MRSA).
KEGG pathway saug00907
Class: Metabolism > Metabolism of terpenoids and polyketides
